Gut microbiome atlas model msp_0625: Streptomycin biosynthesis
Organism: Firmicutes bacterium CAG:646 (metagenomic species pangenome msp_0625)
7 reactions.
The model file names no subsystems; reactions are grouped by the subsystem or pathway that their identifiers have in BiGG, VMH, KEGG or MetaCyc, so a group may be only a fragment of its pathway.

reaction | equation | compartment | EC | gene rule | PMID
ATP:D-glucose 6-phosphotransferase | ATP + D-Glucose -> ADP + D-glucose-6-phosphate | cytosol | 2.7.1.1, 2.7.1.2 | - | -
myo-Inositol:NAD+ 2-oxidoreductase | NADH + H+ + 2-Inosose -> NAD + L-Inositol | cytosol | 1.1.1.18 | - | -
1D-myo-Inositol 3-phosphate phosphahydrolase | H2O + Inositol 3-phosphate -> Phosphate + H+ + L-Inositol | cytosol | 3.1.3.25 | - | -
dTTP:alpha-D-glucose-1-phosphate thymidylyltransferase | Glucose-1-phosphate + TTP <-> PPi + dTDPglucose | cytosol | 2.7.7.24, 2.7.7.33 | - | -
dTDPglucose 4,6-hydro-lyase | dTDPglucose -> H2O + dTDP-4-oxo-6-deoxy-D-glucose | cytosol | 4.2.1.46 | - | -
dTDP-4-dehydro-6-deoxy-D-glucose 3,5-epimerase | dTDP-4-oxo-6-deoxy-D-glucose <-> dTDP-4-oxo-L-rhamnose | cytosol | 5.1.3.13 | - | -
dTDP-6-deoxy-L-mannose:NADP+ 4-oxidoreductase | NADPH + H+ + dTDP-4-oxo-L-rhamnose -> NADP + dTDP-rhamnose | cytosol | 1.1.1.133 | - | -